One subsystem of Helicobacter pylori J99 SEED model (ModelSEED/ProjectNotebooks), a genome-scale metabolic model of Helicobacter pylori J99: 8 reactions and 7 genes.

1. L-Homoserine:NADP+ oxidoreductase, EC 1.1.1.3
   NADP + L-Homoserine <=> NADPH + H+ + L-Aspartate4-semialdehyde  (cytosol)
   Genes: peg.757

2. serine O-acetyltransferase, EC 2.3.1.30
   Acetyl-CoA + L-Serine => CoA + O-Acetyl-L-serine  (cytosol)
   Genes: peg.1129

3. ATP:L-homoserine O-phosphotransferase, EC 2.7.1.39
   ATP + L-Homoserine <=> ADP + O-Phospho-L-homoserine  (cytosol)
   Genes: peg.372

4. S-(5-deoxy-D-ribos-5-yl)-L-homocysteine homocysteine-lyase, EC 4.4.1.21
   S-Ribosylhomocysteine <=> Homocysteine + 4-5-dihydroxy-2-3-pentanedione  (cytosol)
   Genes: peg.96

5. L-Serine hydro-lyase (adding homocysteine), EC 4.2.1.22
   L-Serine + Homocysteine <=> H2O + Cystathionine  (cytosol)
   Genes: peg.98

6. L-Cystathionine Lysteine-lyase (deaminating), EC 4.4.1.1
   H2O + Cystathionine => NH3 + L-Cysteine + 2-Oxobutyrate  (cytosol)
   Genes: peg.97

7. L-Cysteine L-homocysteine-lyase (deaminating), EC 4.4.1.1
   H2O + L-Cysteine => NH3 + Pyruvate + H2S  (cytosol)
   Genes: peg.97

8. ATP:L-methione S-adenosyltransferase, EC 2.5.1.6
   H2O + ATP + L-Methionine => Phosphate + PPi + S-Adenosyl-L-methionine  (cytosol)
   Genes: peg.182

Genes: peg.757, peg.1129, peg.97, peg.372, peg.96, peg.182, peg.98

Subsystem: Methionine Biosynthesis